De Novo Triacylglycerol Biosynthesis TG(16:0/18:0/20:2(11Z,14Z)) (SMP0065182, PW066192)

Organism: Mus musculus
Category: Metabolic

Description
A triglyceride (TG, triacylglycerol, TAG, or triacylglyceride) is an ester derived from glycerol and three fatty acids. Triglycerides are the main constituents of body fat in humans and other animals, as well as vegetable fat. They are also present in the blood to enable the bidirectional transference of adipose fat and blood glucose from the liver, and are a major component of human skin oils (Wikipedia). De novo biosynthesis of triglycerides is also known as the phosphatidic acid pathway, and it is mainly associated with the liver and adipose tissue. All membrane-localized enzymes are coloured dark green in the image. First, dihydroxyacetone phosphate (or glycerone phosphate) from glycolysis is used by the cytosolic enzyme glycerol-3-phosphate dehydrogenase [NAD(+)] to synthesize sn-glycerol 3-phosphate. Second, the mitochondrial outer membrane enzyme glycerol-3-phosphate acyltransferase esterifies an acyl-group to the sn-1 position of sn-glycerol 3-phosphate to form 1-acyl-sn-glycerol 3-phosphate (lysophosphatidic acid or LPA). The next three steps are localized to the endoplasmic reticulum membrane. The enzyme 1-acyl-sn-glycerol-3-phosphate acyltransferase converts LPA into phosphatidic acid (1,2-diacyl-sn-glycerol 3-phosphate) by esterifying an acyl-group to the sn-2 position of the glycerol backbone. Next, magnesium-dependent phosphatidate phosphatase catalyzes the conversion of phosphatidic acid into diacylglycerol. Last, the enzyme diacylglycerol O-acyltransferase synthesizes triacylglycerol from diacylglycerol and a fatty acyl-CoA.

Proteins
Diacylglycerol O-acyltransferase 1 (Dgat1, Q9Z2A7); Glycerol-3-phosphate acyltransferase 1, mitochondrial (Gpam, Q61586); Phosphatidate phosphatase LPIN1 (Lpin1, Q91ZP3); 1-acyl-sn-glycerol-3-phosphate acyltransferase beta (Agpat2, Q8K3K7); Glycerol-3-phosphate dehydrogenase [NAD(+)], cytoplasmic (Gpd1, P13707)

Metabolites
Coenzyme A; DG(16:0/18:0/0:0); Dihydroxyacetone phosphate; Eicosadienoyl-CoA; Glycerol 3-phosphate; Hydrogen Ion; LPA(16:0/0:0); NAD; NADH; PA(16:0/18:0); Palmityl-CoA; Phosphate; Stearoyl-CoA; TG(16:0/18:0/20:2(11Z,14Z)); Water

Reactions and transport
1. NADH + Dihydroxyacetone phosphate + Hydrogen Ion => NAD + Glycerol 3-phosphate; catalyst: Glycerol-3-phosphate dehydrogenase [NAD(+)], cytoplasmic (Gpd1)
2. Palmityl-CoA + Glycerol 3-phosphate => Coenzyme A + LPA(16:0/0:0); catalyst: Glycerol-3-phosphate acyltransferase 1, mitochondrial (Gpam)
3. Transport: LPA(16:0/0:0) [Mitochondrial Outer Membrane] => LPA(16:0/0:0) [Endoplasmic Reticulum Membrane]
4. Stearoyl-CoA + LPA(16:0/0:0) => Coenzyme A + PA(16:0/18:0); catalyst: 1-acyl-sn-glycerol-3-phosphate acyltransferase beta (Agpat2)
5. Water + PA(16:0/18:0) => DG(16:0/18:0/0:0) + Phosphate; catalyst: Phosphatidate phosphatase LPIN1 (Lpin1)
6. DG(16:0/18:0/0:0) + Eicosadienoyl-CoA => Coenzyme A + TG(16:0/18:0/20:2(11Z,14Z)); catalyst: Diacylglycerol O-acyltransferase 1 (Dgat1)

Linked pathways
Glycolysis via Dihydroxyacetone phosphate